L-homocysteine biosynthesis in an organism or community that the file does not name
Subsystem of BT (cumbof/muODE), a genome-scale metabolic model of an organism or community that the file does not name. It holds 4 reactions and 5 genes.

1. Acetyl-CoA:L-homoserine O-acetyltransferase, EC 2.3.1.31
   Acetyl-CoA + L-Homoserine → CoA + O-Acetyl-L-homoserine  (cytosol)
   Genes: CP092641_1_272

2. O-acetyl-L-homoserine:methanethiol 3-amino-3-carboxypropyltransferase, EC 2.5.1.49
   MTTL + O-Acetyl-L-homoserine → H+ + L-Methionine + Acetate  (cytosol)
   Genes: CP092641_1_246 or CP092641_1_4664

3. O-acetyl-L-homoserine:hydrogen sulfide S-(3-amino-3-carboxypropyl)transferase, EC 2.5.1.49
   O-Acetyl-L-homoserine + H2S → Homocysteine + Acetate  (cytosol)
   Genes: CP092641_1_246 or CP092641_1_4664

4. O3-acetyl-L-serine:thiosulfate 2-amino-2-carboxyethyltransferase (reducing, L-cysteine-forming), EC 2.5.1.49
   O-Acetyl-L-serine + H2S2O3 + trdrd → H+ + Acetate + L-Cysteine + Sulfite + trdox  (cytosol)
   Genes: CP092641_1_246 or CP092641_1_4596 or CP092641_1_4664 or CP092641_1_952

Genes: CP092641_1_246, CP092641_1_4664, CP092641_1_272, CP092641_1_4596, CP092641_1_952